A KEGG organism pathway
Organism: Listeria monocytogenes SLCC2372 (serotype 1/2c) (Prokaryotes > Bacteria > Bacilli > Listeria)
Derived from the reference map by orthology, which does not show that the pathway is active here.

[Reactions]
  3-Hydroxyanthranilate => Cinnavalininate. 2 3-Hydroxyanthranilate + 4 Oxygen <=> Cinnavalininate + 2 Superoxide + 2 Hydrogen peroxide + 2 H+ (R02670, EC 1.11.1.6). Catalysed by catalase: kat (LMOSLCC2372_2864).
  (Indol-3-yl)acetamide => Indole-3-acetate. (Indol-3-yl)acetamide + H2O <=> Indole-3-acetate + Ammonia (R03096, EC 3.5.1.4). Catalysed by amidase: LMOSLCC2372_0859, LMOSLCC2372_2669.
  2-Oxoadipate => Glutaryl-CoA. 2-Oxoadipate + CoA + NAD+ <=> Glutaryl-CoA + CO2 + NADH + H+ (R01933, EC 1.2.1.-). Catalysed by dihydrolipoyl dehydrogenase: pdhD (LMOSLCC2372_1069), LMOSLCC2372_1432.
  Acetoacetyl-CoA => Acetyl-CoA. 2 Acetyl-CoA <=> CoA + Acetoacetyl-CoA (R00238, EC 2.3.1.9). Catalysed by acetyl-CoA C-acetyltransferase: LMOSLCC2372_1475.

Name of this pathway: Tryptophan metabolism - Listeria monocytogenes SLCC2372 (serotype 1/2c)
KEGG pathway lmx00380
Class: Metabolism > Amino acid metabolism
